# Fluorobenzoate degradation - Agrobacterium tumefaciens S33
KEGG pathway ata00364
Organism: Agrobacterium tumefaciens S33 (Prokaryotes > Bacteria > Alphaproteobacteria > Agrobacterium)
Derived from the reference map by orthology, which does not show that the pathway is active here.
Class: Metabolism > Xenobiotics biodegradation and metabolism

Reactions
5-Fluoromuconolactone => 2-Maleylacetate. 5-Fluoromuconolactone + H2O <=> 2-Maleylacetate + Hydrofluoric acid (R08120, EC 3.1.1.45). Catalysed by carboxymethylenebutenolidase: AWN88_22765.
4-Fluoromuconolactone => 2-Maleylacetate. 4-Fluoromuconolactone + H2O <=> 2-Maleylacetate + Hydrofluoric acid (R08121, EC 3.1.1.45). Catalysed by carboxymethylenebutenolidase: AWN88_22765.
